CoA synthesis in Escherichia coli 2850400
Subsystem of AGORA2 Escherichia coli 2850400, a genome-scale metabolic model of Escherichia coli 2850400, version 2.01. It holds 13 reactions and 13 genes.

reaction | equation | compartment | EC | gene rule | PMID
ATP:Pantothenate 4-Phosphotransferase | ATP + pantetheine <=> ADP + proton + Pantetheine 4-phosphate | cytosol | 2.7.1.33 | 1116018.3.3694_7.peg | -
Phosphopantetheine Adenylyltransferase (Ec 2.7.7.3) | ATP + proton + Pantetheine 4-phosphate => Dephospho-CoA + Diphosphate | cytosol | - | 1116018.3.4133_15.peg | -
Dephospho Coenzyme A Kinase | ATP + Dephospho-CoA => ADP + Coenzyme A + proton | cytosol | 2.7.1.24 | 1116018.3.99_12.peg | -
2 dehydropantoate formaldehyde lyase 3 methyl 2 oxobutanoate forming | 2-Dehydropantoate <=> 3-methyl-2-oxobutanoate + formaldehyde | cytosol | - | EC2850400_RS02965 | -
3-methyl-2-oxobutanoate hydroxymethyltransferase | 3-methyl-2-oxobutanoate + Water + 5,10-Methylenetetrahydrofolate => 2-Dehydropantoate + 5,6,7,8-Tetrahydrofolate | cytosol | 2.1.2.11 | 1116018.3.130.peg | -
2-dehydropantoate 2-reductase | 2-Dehydropantoate + proton + Nicotinamide adenine dinucleotide phosphate - reduced => Nicotinamide adenine dinucleotide phosphate + (R)-Pantoate | cytosol | 1.1.1.169 | 1116018.3.429.peg | -
pantothenate synthase | beta-alanine + ATP + (R)-Pantoate => AMP + proton + (R)-Pantothenate + Diphosphate | cytosol | 6.3.2.1 | 1116018.3.129.peg | -
Pantothenate Kinase | ATP + (R)-Pantothenate => D-4-Phosphopantothenate + ADP + proton | cytosol | 2.7.1.33 | 1116018.3.3694_7.peg | -
Phosphopantothenate-Cysteine Ligase | D-4-Phosphopantothenate + ATP + L-cysteine => N-((R)-4-Phosphopantothenoyl)-L-cysteine + AMP + proton + Diphosphate | cytosol | 6.3.2.-, 6.3.2.5 | EC2850400_RS04330 | -
Phosphopantothenoylcysteine Decarboxylase | N-((R)-4-Phosphopantothenoyl)-L-cysteine + proton => Carbon dioxide + Pantetheine 4-phosphate | cytosol | 4.1.1.36 | 1116018.3.4138.peg | -
(R)-4-Phosphopantothenate:L-Cysteine Ligase Ec:6.3.2.5 | D-4-Phosphopantothenate + CTP + L-cysteine => N-((R)-4-Phosphopantothenoyl)-L-cysteine + CMP + proton + Diphosphate | cytosol | 6.3.2.5 | 1116018.3.4138.peg | -
acyl-carrier protein synthase | apoprotein + Coenzyme A => acyl carrier protein + proton + adenosine 3,5-bismonophosphate(4-) | cytosol | 2.7.8.7 | EC2850400_RS15245 or EC2850400_RS02835 or EC2850400_RS10270 | -
[acyl-carrier-protein] phosphodiesterase | acyl carrier protein + Water => apoprotein + proton + Pantetheine 4-phosphate | cytosol | 3.1.4.14 | EC2850400_RS21535 | -

Genes: EC2850400_RS02965, EC2850400_RS15245, EC2850400_RS02835, EC2850400_RS10270, EC2850400_RS21535, 1116018.3.99_12.peg, 1116018.3.429.peg, 1116018.3.130.peg, 1116018.3.129.peg, 1116018.3.3694_7.peg, 1116018.3.4138.peg, EC2850400_RS04330, 1116018.3.4133_15.peg